One subsystem of 2702.104 (emmamglass/Gardnerella_Pangenome), a genome-scale metabolic model of Gardnerella vaginalis: 36 reactions and 5 genes.
The model file names no subsystems; reactions are grouped by the subsystem or pathway that their identifiers have in BiGG, VMH, KEGG or MetaCyc, so a group may be only a fragment of its pathway.
The model names genes by KEGG entries, such as gvh:HMPREF9231_0303. These are probably homologs, not this organism's own genes.

reaction | equation | compartment | EC | gene rule | PMID
ACCOACr | ATP + Acetyl-CoA + H2CO3 => Malonyl-CoA + ADP + Phosphate + H+ | cytosol | 6.4.1.2 | gvh:HMPREF9231_0303 | -
FabD | H+ + Malonyl-CoA + ACP <=> CoA + Malonyl-acyl-carrierprotein- | cytosol | 2.3.1.39, 2.3.1.85, 2.3.1.86 | gvh:HMPREF9231_0305 | -
3-oxoacyl-[acyl-carrier-protein] synthase | Myristoyl-ACP + Malonyl-acyl-carrierprotein- <=> 3-oxohexadecanoyl-acp + CO2 + ACP | cytosol | 2.3.1.179, 2.3.1.180, 2.3.1.41 | gvh:HMPREF9231_0305 | -
(3R)-3-Hydroxypalmitoyl-[acyl-carrier-protein]:NADP+ oxidoreductase | R-3-hydroxypalmitoyl-acyl-carrierprotein- + NADP + 2 H+ <=> NADPH + 3-oxohexadecanoyl-acp | cytosol | 1.1.1.100, 2.3.1.85, 2.3.1.86 | gvh:HMPREF9231_0305 | -
Acetoacetyl-[Acyl-Carrier Protein] Synthase | Acetyl-ACP + Malonyl-acyl-carrierprotein- <=> Acetoacetyl-ACP + CO2 + ACP | cytosol | 2.3.1.179, 2.3.1.180, 2.3.1.41 | gvh:HMPREF9231_0305 | -
(3R)-3-Hydroxybutanoyl-[acyl-carrier protein]:NADP+ oxidoreductase | (R)-3-Hydroxybutanoyl-[acyl-carrier protein] + NADP <=> NADPH + Acetoacetyl-ACP | cytosol | 1.1.1.100, 2.3.1.85, 2.3.1.86 | gvh:HMPREF9231_0305 | -
3-Oxoacyl-[Acyl-Carrier-Protein] Synthase Homolog | hexadecanoyl-acp + H+ + Malonyl-acyl-carrierprotein- <=> 3-Oxostearoyl-[acp] + CO2 + ACP | cytosol | 2.3.1.-, 2.3.1.179, 2.3.1.41 | gvh:HMPREF9231_0305 | -
Beta-Ketoacyl-Acp Synthetase | Dodecanoyl-ACP + Malonyl-acyl-carrierprotein- <=> CO2 + 3-oxotetradecanoyl-acp + ACP | cytosol | 2.3.1.179, 2.3.1.180, 2.3.1.41 | gvh:HMPREF9231_0305 | -
3-Oxo-Meristoyl-[Acyl-Carrier Protein] Reductase | HMA + NADP <=> 3-oxotetradecanoyl-acp + NADPH | cytosol | 1.1.1.100, 2.3.1.85, 2.3.1.86 | gvh:HMPREF9231_0305 | -
3-oxo-dodecanoyl-[acyl-carrier protein] synthase | Decanoyl-ACP + Malonyl-acyl-carrierprotein- <=> CO2 + 3-oxododecanoyl-acp + ACP | cytosol | 2.3.1.179, 2.3.1.180, 2.3.1.41 | gvh:HMPREF9231_0305 | -
3-Oxo-Dodecanoyl-[Acyl-Carrier Protein] Reductase | D-3-Hydroxydodecanoyl-[acp] + NADP <=> 3-oxododecanoyl-acp + NADPH | cytosol | 1.1.1.100, 2.3.1.85, 2.3.1.86 | gvh:HMPREF9231_0305 | -
3-oxo-decanoyl-[acyl-carrier protein] synthase | Octanoyl-ACP + Malonyl-acyl-carrierprotein- <=> 3-oxodecanoyl-acp + CO2 + ACP | cytosol | 2.3.1.179, 2.3.1.180, 2.3.1.41 | gvh:HMPREF9231_0305 | -
(3R)-3-Hydroxydecanoyl-[acyl-carrier-protein]:NADP+ oxidoreductase | (R)-3-Hydroxydecanoyl-[acyl-carrier protein] + NADP <=> NADPH + H+ + 3-oxodecanoyl-acp | cytosol | 1.1.1.100, 2.3.1.85, 2.3.1.86 | gvh:HMPREF9231_0305 | -
3-oxoacyl-[acyl-carrier-protein] synthase III, beta-ketoacyl-ACP synthase III / 3-ketoacyl-acyl carrier protein synthase III (KAS III) | Acetyl-CoA + ACP <=> CoA + Acetyl-ACP | cytosol | 2.3.1.179, 2.3.1.180, 2.3.1.38 | gvh:HMPREF9231_0305 | -
3-oxo-hexanoyl-[acyl-carrier protein] synthase | Butyryl-ACP + Malonyl-acyl-carrierprotein- <=> 3-Oxohexanoyl-[acp] + CO2 + ACP | cytosol | 2.3.1.179, 2.3.1.180, 2.3.1.41 | gvh:HMPREF9231_0305 | -
3-Hydroxyhexanoyl-[Acyl-Carrier Protein] Reductase | NADP + D-3-Hydroxyhexanoyl-[acp] <=> NADPH + 3-Oxohexanoyl-[acp] | cytosol | 1.1.1.100, 2.3.1.85, 2.3.1.86 | gvh:HMPREF9231_0305 | -
3-oxo-octanoyl-[acyl-carrier protein] synthase | H+ + Hexanoyl-ACP + Malonyl-acyl-carrierprotein- <=> CO2 + 3-oxooctanoyl-acp + ACP | cytosol | 2.3.1.179, 2.3.1.180, 2.3.1.41 | gvh:HMPREF9231_0305 | -
(3R)-3-Hydroxyoctanoyl-[acyl-carrier-protein]:NADP+ oxidoreductase | (R)-3-Hydroxyoctanoyl-[acyl-carrier protein] + NADP <=> 3-oxooctanoyl-acp + NADPH + H+ | cytosol | 1.1.1.100, 2.3.1.85, 2.3.1.86 | gvh:HMPREF9231_0305 | -
3-oxoacyl-[acyl-carrier-protein] reductase | NADPH + H+ + 3-Oxostearoyl-[acp] <=> NADP + 3-Hydroxystearoyl-[acp] | cytosol | 1.1.1.100 | gvh:HMPREF9231_0305 | -
3-Hydroxyacyl-Thioester Dehydratase | 3-Hydroxystearoyl-[acp] <=> (2E)-Octadecenoyl-[acp] + H2O | cytosol | 4.2.1.- | gvh:HMPREF9231_0305 | -
Trans-Octadec-2-Enoyl-[Acyl-Carrier-Protein] Reductase | Stearoyl-[acyl-carrier protein] + NAD <=> NADH + H+ + (2E)-Octadecenoyl-[acp] | cytosol | 1.3.1.-, 1.3.1.9 | gvh:HMPREF9231_0305 | -
Acyl-Coenzyme A Ligase | Palmitate + ATP + CoA => Palmitoyl-CoA + PPi + AMP + H+ | cytosol | 6.2.1.3 | gvh:HMPREF9231_0620 or gvg:HMPREF0421_20805 or gvh:HMPREF9231_0834 | -
Trans Dodec-2-Enoyl-[Acp] Reductase | Dodecanoyl-ACP + NAD <=> (2E)-Dodecenoyl-[acp] + NADH + 2 H+ | cytosol | 1.3.1.9, 2.3.1.86 | gvh:HMPREF9231_0305 | -
Fatty-Acid Synthase | D-3-Hydroxydodecanoyl-[acp] <=> H2O + (2E)-Dodecenoyl-[acp] | cytosol | 2.3.1.85, 2.3.1.86, 4.2.1.58 | gvh:HMPREF9231_0305 | -
2enoyl-acp reductase (c10:0) | Decanoyl-ACP + NAD <=> (2E)-Decenoyl-[acp] + NADH + 2 H+ | cytosol | 1.3.1.9, 2.3.1.86 | gvh:HMPREF9231_0305 | -
Fatty-Acid Synthase | (R)-3-Hydroxydecanoyl-[acyl-carrier protein] <=> H2O + H+ + (2E)-Decenoyl-[acp] | cytosol | 2.3.1.85, 2.3.1.86, 4.2.1.58 | gvh:HMPREF9231_0305 | -
Fatty-Acid Synthase | (R)-3-Hydroxyoctanoyl-[acyl-carrier protein] <=> (2E)-Octenoyl-[acp] + H2O | cytosol | 2.3.1.85, 2.3.1.86, 4.2.1.58 | gvh:HMPREF9231_0305 | -
Trans Oct-2-Enoyl-[Acp] Reductase | Octanoyl-ACP + NAD <=> NADH + H+ + (2E)-Octenoyl-[acp] | cytosol | 1.3.1.9, 2.3.1.86 | gvh:HMPREF9231_0305 | -
Fatty-Acid Synthase | HMA <=> (2E)-Tetradecenoyl-[acp] + H2O | cytosol | 2.3.1.85, 2.3.1.86, 4.2.1.59 | gvh:HMPREF9231_0305 | -
C-acyltransferase(decarboxylating, oxoacyl- and enoyl-reducing) | NAD + Myristoyl-ACP <=> NADH + 2 H+ + (2E)-Tetradecenoyl-[acp] | cytosol | 1.3.1.9, 2.3.1.86 | gvh:HMPREF9231_0305 | -
2enoyl-acp reductase (c16:0) | NAD + hexadecanoyl-acp <=> (2E)-Hexadecenoyl-[acp] + NADH + H+ | cytosol | 1.3.1.9, 2.3.1.86 | gvh:HMPREF9231_0305 | -
Fatty-Acid Synthase | 2 H+ + R-3-hydroxypalmitoyl-acyl-carrierprotein- <=> H2O + (2E)-Hexadecenoyl-[acp] | cytosol | 2.3.1.85, 2.3.1.86, 4.2.1.61 | gvh:HMPREF9231_0305 | -
Trans Hex-2-Enoyl-[Acp]-Reductase | Hexanoyl-ACP + NAD <=> (2E)-Hexenoyl-[acp] + NADH + H+ | cytosol | 1.3.1.9, 2.3.1.86 | gvh:HMPREF9231_0305 | -
Fatty-Acid Synthase | D-3-Hydroxyhexanoyl-[acp] <=> H2O + (2E)-Hexenoyl-[acp] | cytosol | 2.3.1.85, 2.3.1.86, 4.2.1.58 | gvh:HMPREF9231_0305 | -
2enoyl-acp reductase (c4:0) | Butyryl-ACP + NAD <=> But-2-enoyl-[acyl-carrier protein] + NADH + 2 H+ | cytosol | 1.3.1.9, 2.3.1.86 | gvh:HMPREF9231_0305 | -
Crotonoyl-[Acyl-Carrier-Protein] Hydratase | (R)-3-Hydroxybutanoyl-[acyl-carrier protein] <=> H2O + But-2-enoyl-[acyl-carrier protein] | cytosol | 4.2.1.58 | gvh:HMPREF9231_0305 | -

Genes: gvh:HMPREF9231_0303, gvh:HMPREF9231_0620, gvg:HMPREF0421_20805, gvh:HMPREF9231_0834, gvh:HMPREF9231_0305

Subsystem: Fatty acid biosynthesis